Phenylalanine metabolism in Latilactobacillus curvatus
Subsystem of Latilactobacillus_curvatus_ELA214061_testmultiplegenomes (TheMEMOLab/SalmonMicrobialGenomeAtlas_SMGA), a genome-scale metabolic model of Latilactobacillus curvatus. It holds 6 reactions and 6 genes.

1. 3-deoxy-D-arabino-heptulosonate 7-phosphate synthetase, EC 2.5.1.54
   D-Erythrose 4-phosphate + H2O + Phosphoenolpyruvate -> 2-Dehydro-3-deoxy-D-arabino-heptonate 7-phosphate + phosphate  (cytosol)
   Genes: Latilactobacillus_curvatus_ELA214061__testmultiplegenomes.RAST.CDS.1153

2. 3-dehydroquinate synthase, EC 4.2.3.4
   2-Dehydro-3-deoxy-D-arabino-heptonate 7-phosphate -> 3-Dehydroquinate + phosphate  (cytosol)
   Genes: Latilactobacillus_curvatus_ELA214061__testmultiplegenomes.RAST.CDS.1152

3. 3-dehydroquinate dehydratase, irreversible, EC 4.2.1.10
   3-Dehydroquinate -> 3-Dehydroshikimate + H2O  (cytosol)
   Genes: Latilactobacillus_curvatus_ELA214061__testmultiplegenomes.RAST.CDS.1866

4. shikimate dehydrogenase, EC 1.1.1.25, 1.1.1.282
   3-Dehydroshikimate + H+ + NADPH <-> NADP+ + Shikimate  (cytosol)
   Genes: Latilactobacillus_curvatus_ELA214061__testmultiplegenomes.RAST.CDS.1154

5. shikimate kinase, EC 2.7.1.71
   ATP + Shikimate -> ADP + H+ + Shikimate 5-phosphate  (cytosol)
   Genes: Latilactobacillus_curvatus_ELA214061__testmultiplegenomes.RAST.CDS.1151

6. Phenylalanine Transaminase, EC 2.6.1.1, 2.6.1.5, 2.6.1.57
   2-Oxoglutarate + L-phenylalanine <-> L-glutamate + keto-phenylpyruvate  (cytosol)
   Genes: Latilactobacillus_curvatus_ELA214061__testmultiplegenomes.RAST.CDS.556